Phenylalanine, tyrosine and tryptophan biosynthesis in Clostridioides difficile 630
Subsystem of Clostridium difficile 630 (csbl/Jenior_CdifficileGENRE_2021), a genome-scale metabolic model of Clostridioides difficile 630. It holds 15 reactions and 14 genes.
The model file names no subsystems; reactions are grouped by the subsystem or pathway that their identifiers have in BiGG, VMH, KEGG or MetaCyc, so a group may be only a fragment of its pathway.

reaction | equation | compartment | EC | gene rule | PMID
(1S,2R)-1-C-(indol-3-yl)glycerol 3-phosphate D-glyceraldehyde-3-phosphate-lyase | Indoleglycerol phosphate <=> Glyceraldehyde3-phosphate + indol | cytosol | 4.1.2.8, 4.2.1.20 | 272563.8.peg.3582 | -
L-serine hydro-lyase (adding indole; L-tryptophan-forming) | L-Serine + indol => H2O + L-Tryptophan | cytosol | 4.2.1.122, 4.2.1.20 | 272563.8.peg.3582 | -
ATP:shikimate 3-phosphotransferase | ATP + Shikimate => ADP + H+ + 3-phosphoshikimate | cytosol | 2.7.1.71 | 272563.8.peg.1929 | -
Phosphoenolpyruvate:3-phosphoshikimate 5-O-(1-carboxyvinyl)-transferase | Phosphoenolpyruvate + 3-phosphoshikimate <=> Phosphate + 5-O--1-Carboxyvinyl-3-phosphoshikimate | cytosol | 2.5.1.19 | - | -
5-O-(1-Carboxyvinyl)-3-phosphoshikimate phosphate-lyase (chorismate-forming) | 5-O--1-Carboxyvinyl-3-phosphoshikimate => Phosphate + Chorismate | cytosol | 4.2.3.5 | 272563.8.peg.1926 | -
Chorismate pyruvatemutase | Chorismate => Prephenate | cytosol | 5.4.99.5 | - | -
Prephenate:NAD+ oxidoreductase(decarboxylating) | NAD + Prephenate => NADH + CO2 + p-hydroxyphenylpyruvate | cytosol | 1.3.1.12 | 272563.8.peg.1930 | -
Prephenate:NADP+ oxidoreductase(decarboxylating) | NADP + Prephenate => NADPH + CO2 + p-hydroxyphenylpyruvate | cytosol | 1.3.1.13 | 272563.8.peg.1930 | -
prephenate hydro-lyase (decarboxylating; phenylpyruvate-forming) | H+ + Prephenate => H2O + CO2 + Phenylpyruvate | cytosol | 4.2.1.51, 4.2.1.91 | - | -
L-arogenate:2-oxoglutarate aminotransferase | Oxaloacetate + Pretyrosine <=> L-Aspartate + Prephenate | cytosol | 2.6.1.57, 2.6.1.78 | 272563.8.peg.2315 or 272563.8.peg.2624 | -
Shikimate:NADP+ 3-oxidoreductase | NADP + Shikimate <=> NADPH + H+ + 3-Dehydroshikimate | cytosol | 1.1.1.25, 1.1.1.282 | 272563.8.peg.1928 or 272563.8.peg.2833 | -
L-arogenate hydro-lyase (decarboxylating; L-phenylalanine-forming) | H+ + Pretyrosine => H2O + CO2 + L-Phenylalanine | cytosol | 4.2.1.51, 4.2.1.91 | 272563.8.peg.1109 or 272563.8.peg.837 | -
Phosphoenolpyruvate:D-erythrose-4-phosphate C-(1-carboxyvinyl)transferase (phosphate hydrolysing, 2-carboxy-2-oxoethyl-forming) | H2O + Phosphoenolpyruvate + D-Erythrose4-phosphate => Phosphate + DAHP | cytosol | 2.5.1.54, 4.1.2.15 | 272563.8.peg.1525 or 272563.8.peg.1923 | -
2-Dehydro-3-deoxy-D-arabino-heptonate 7-phosphate phosphate-lyase (cyclyzing) | DAHP => Phosphate + 5-Dehydroquinate | cytosol | 4.2.3.4 | 272563.8.peg.1924 | -
3-Dehydroquinate hydro-lyase | 5-Dehydroquinate => H2O + 3-Dehydroshikimate | cytosol | 4.2.1.10 | 272563.8.peg.2333 | -

Genes: 272563.8.peg.3582, 272563.8.peg.1929, 272563.8.peg.1930, 272563.8.peg.1924, 272563.8.peg.1928, 272563.8.peg.2833, 272563.8.peg.1926, 272563.8.peg.2315, 272563.8.peg.2624, 272563.8.peg.1109, 272563.8.peg.837, 272563.8.peg.2333, 272563.8.peg.1525, 272563.8.peg.1923